Lipids in an organism or community that the file does not name
Subsystem of SRR9206125.asm1 (Gibbons-Lab/2021_microbiome_course_data), a genome-scale metabolic model of an organism or community that the file does not name. It holds 5 reactions and 6 genes.
The model file names no subsystems; reactions are grouped by the subsystem or pathway that their identifiers have in BiGG, VMH, KEGG or MetaCyc, so a group may be only a fragment of its pathway.

1. Acetyl CoA C acyltransferase  decanoyl CoA (ACACT5r_1), EC 2.3.1.16
   Acetyl-CoA + Decanoyl CoA <-> 3-Oxododecanoyl-CoA + CoA  (cytosol)

2. Acyl CoA dehydrogenase  2 methylbutnoyl CoA (ACOAD20), EC 1.3.99.2
   2 2-Methylbutanoyl-CoA + O2 -> 2 Trans-2-Methylbut-2-enoyl-CoA + 2 H2O  (cytosol)
   Genes: k141_14_114

3. Acyl CoA dehydrogenase  decanoyl CoA (ACOAD4_1), EC 1.3.99.3
   Decanoyl CoA + NAD+ <-> Trans-Dec-2-enoyl-CoA + H+ + NADH  (cytosol)
   Genes: k141_14_114

4. Acyl-CoA dehydrogenase (hexadecanoyl-CoA) (ACOAD7)
   NAD+ + Palmitoyl-CoA (n-C16:0CoA) <-> H+ + Trans-Hexadec-2-enoyl-CoA + NADH  (cytosol)
   Genes: k141_14_114

5. B-ketoacyl synthetase (n-C14:0) (KAS2), EC 2.3.1.41
   Acetyl-CoA + 17 H+ + 6 Malonyl CoA + 12 NADPH -> 6 CO2 + 7 CoA + 5 H2O + 12 NADP+ + Tetradecanoate (n-C14:0)  (cytosol)
   Genes: (k141_19_8 and k141_37_2 and k141_43_69 and k141_44_57) or (k141_18_165 and k141_19_8 and k141_37_2 and k141_43_69 and k141_44_57)

Genes: k141_14_114, k141_19_8, k141_37_2, k141_43_69, k141_44_57, k141_18_165